Mada85 (Talon-Jost/SynCom): L-phenylalanine degradation IV (mammalian, via side chain)
Organism: an organism or community that the file does not name
24 reactions and 9 genes.

1. L-Tryptophan:2-oxoglutarate aminotransferase (rxn00483_c0), EC 2.6.1.1, 2.6.1.57, 2.6.1.27
   2-Oxoglutarate + L-Tryptophan <-> L-Glutamate + Indolepyruvate  (cytosol)
   Genes: gnl_DSMZ_unitig_0_quiver_consensus_539449_538238

2. L-Phenylalanine:2-oxoglutarate aminotransferase (rxn00493_c0), EC 2.6.1.1, 2.6.1.57, 2.6.1.27
   2-Oxoglutarate + L-Phenylalanine <-> L-Glutamate + Phenylpyruvate  (cytosol)
   Genes: gnl_DSMZ_unitig_0_quiver_consensus_539449_538238

3. 5-Hydroxy-L-tryptophan:2-oxoglutarate aminotransferase (rxn01947_c0), EC 2.6.1.1, 2.6.1.57, 2.6.1.27
   2-Oxoglutarate + 5-Hydroxy-L-tryptophan <-> L-Glutamate + 5-Hydroxyindolepyruvate  (cytosol)
   Genes: gnl_DSMZ_unitig_0_quiver_consensus_539449_538238

4. Phenylpyruvate:oxygen oxidoreductase (hydroxylating,decarboxylating) (rxn00999_c0), EC 1.13.11.27
   O2 + Phenylpyruvate -> CO2 + 2-Hydroxyphenylacetate  (cytosol)
   Genes: gnl_DSMZ_unitig_0_quiver_consensus_2244083_2242953

5. Tryptamine:oxygen oxidoreductase(deaminating)(flavin-containing) (rxn01564_c0), EC 1.4.3.4, 1.4.3.9
   H2O + O2 + Tryptamine -> H2O2 + NH3 + Indoleacetaldehyde  (cytosol)
   Genes: gnl_DSMZ_unitig_0_quiver_consensus_1237589_1238872

6. Tyramine:oxygen oxidoreductase(deaminating)(flavin-containing) (rxn01715_c0), EC 1.4.3.4, 1.4.3.9
   H2O + O2 + Tyramine -> H2O2 + NH3 + 4-Hydroxyphenylacetaldehyde  (cytosol)
   Genes: gnl_DSMZ_unitig_0_quiver_consensus_1237589_1238872

7. 4-Hydroxyphenylpyruvate:oxygen oxidoreductase (hydroxylating,decarboxylating) (rxn01827_c0), EC 1.13.11.27
   O2 + p-hydroxyphenylpyruvate -> CO2 + Homogentisate  (cytosol)
   Genes: gnl_DSMZ_unitig_0_quiver_consensus_2244083_2242953

8. Aminoacetone:oxygen oxidoreductase(deaminating)(flavin-containing) (rxn01833_c0), EC 1.4.3.4, 1.4.3.9
   H2O + O2 + Aminoacetone -> H2O2 + NH3 + 2-Oxopropanal  (cytosol)
   Genes: gnl_DSMZ_unitig_0_quiver_consensus_1237589_1238872

9. 4-[(1R)-2-Amino-1-hydroxyethyl]-1,2-benzenediol:oxygen oxidoreductase(deaminating)(flavin-containing) (rxn01836_c0), EC 1.4.3.4, 1.4.3.9
   H2O + O2 + Arterenol -> H2O2 + NH3 + 3,4-Dihydroxymandelaldehyde  (cytosol)
   Genes: gnl_DSMZ_unitig_0_quiver_consensus_1237589_1238872

10. Phenethylamine:oxygen oxidoreductase (deaminating) (rxn01903_c0), EC 1.4.3.4, 1.4.3.9
   H2O + O2 + Phenethylamine -> H2O2 + NH3 + alpha-Tolualdehyde  (cytosol)
   Genes: gnl_DSMZ_unitig_0_quiver_consensus_1237589_1238872

11. Phenylacetaldehyde:NAD+ oxidoreductase (rxn01840_c0), EC 1.2.1.5
   H2O + NAD + alpha-Tolualdehyde <-> H+ + NADH + PACT  (cytosol)
   Genes: gnl_DSMZ_unitig_0_quiver_consensus_1029145_1030572 or gnl_DSMZ_unitig_0_quiver_consensus_1041515_1042930 or gnl_DSMZ_unitig_0_quiver_consensus_1611197_1609722 or gnl_DSMZ_unitig_0_quiver_consensus_2522823_2521333 or gnl_DSMZ_unitig_0_quiver_consensus_2972428_2973930 or gnl_DSMZ_unitig_0_quiver_consensus_3159363_3157924

12. 5-Hydroxytryptamine:oxygen oxidoreductase(deaminating)(flavin-containing) (rxn02081_c0), EC 1.4.3.4, 1.4.3.9
   H2O + O2 + Serotonin -> H2O2 + NH3 + 5-Hydroxyindoleacetaldehyde  (cytosol)
   Genes: gnl_DSMZ_unitig_0_quiver_consensus_1237589_1238872

13. 4-[(1R)-1-Hydroxy-2-(methylamino)ethyl]-1,2-benzenediol:oxygen oxidoreductase(deaminating)(flavin-containing) (rxn02087_c0), EC 1.4.3.4, 1.4.3.9
   H2O + O2 + L-Adrenaline -> H2O2 + Methanamine + 3,4-Dihydroxymandelaldehyde  (cytosol)
   Genes: gnl_DSMZ_unitig_0_quiver_consensus_1237589_1238872

14. N-Acetylputrescine:oxygen oxidoreductase(deaminating)(flavin-containing) (rxn02826_c0), EC 1.4.3.4, 1.4.3.9
   H2O + O2 + N-Acetylputrescine -> H2O2 + NH3 + N4-Acetylaminobutanal  (cytosol)
   Genes: gnl_DSMZ_unitig_0_quiver_consensus_1237589_1238872

15. 4-(2-Aminoethyl)-1,2-benzenediol:oxygen oxidoreductase(deaminating)(flavin-containing) (rxn02993_c0), EC 1.4.3.4, 1.4.3.9
   H2O + O2 + Dopamine -> H2O2 + NH3 + Protocatechuatealdehyde  (cytosol)
   Genes: gnl_DSMZ_unitig_0_quiver_consensus_1237589_1238872

16. N-Methylhistamine:oxygen oxidoreductase (deaminating) (copper-containing) (rxn03195_c0), EC 1.4.3.4, 1.4.3.9
   H2O + O2 + 3-Methylhistamine -> H2O2 + NH3 + Methylimidazoleacetaldehyde  (cytosol)
   Genes: gnl_DSMZ_unitig_0_quiver_consensus_1237589_1238872

17. 3-Methoxytyramine:oxygen oxidoreductase (deaminating) (copper-containing) (rxn03342_c0), EC 1.4.3.4, 1.4.3.9
   H2O + O2 + 3-Methoxytyramine -> H2O2 + NH3 + 3-Methoxy-4-hydroxyphenylacetaldehyde  (cytosol)
   Genes: gnl_DSMZ_unitig_0_quiver_consensus_1237589_1238872

18. L-Normetanephrine:oxygen oxidoreductase (deaminating) (copper-containing) (rxn03345_c0), EC 1.4.3.4, 1.4.3.9
   H2O + O2 + L-Normetanephrine -> H2O2 + NH3 + 3-Methoxy-4-hydroxyphenylglycolaldehyde  (cytosol)
   Genes: gnl_DSMZ_unitig_0_quiver_consensus_1237589_1238872

19. L-Metanephrine:oxygen oxidoreductase (deaminating) (flavin-containing) (rxn03346_c0), EC 1.4.3.4, 1.4.3.9
   H2O + O2 + L-Metanephrine -> H2O2 + Methanamine + 3-Methoxy-4-hydroxyphenylglycolaldehyde  (cytosol)
   Genes: gnl_DSMZ_unitig_0_quiver_consensus_1237589_1238872

20. 3-Hydroxykynurenamine:oxygen oxidoreductase(deaminating)(flavin-containing) (rxn03358_c0), EC 1.4.3.4, 1.4.3.9
   O2 + 3-Hydroxykynurenamine -> H2O2 + NH3 + Quinoline-4,8-diol  (cytosol)
   Genes: gnl_DSMZ_unitig_0_quiver_consensus_1237589_1238872

21. 5-Hydroxykynurenamine:oxygen oxidoreductase(deaminating)(flavin-containing) (rxn03359_c0), EC 1.4.3.4, 1.4.3.9
   O2 + 5-Hydroxykynurenamine -> H2O2 + NH3 + Quinoline-4,6-diol  (cytosol)
   Genes: gnl_DSMZ_unitig_0_quiver_consensus_1237589_1238872

22. didemethylcitalopram:oxygen oxidoreductase(deaminating)(flavin-containing) (rxn11875_c0), EC 1.4.3.4, 1.4.3.9
   H2O + O2 + Didemethylcitalopram -> H2O2 + NH3 + Citalopram aldehyde  (cytosol)
   Genes: gnl_DSMZ_unitig_0_quiver_consensus_1237589_1238872

23. Citalopram:oxygen oxidoreductase(deaminating)(flavin-containing) (rxn12038_c0), EC 1.4.3.4, 1.4.3.9
   H2O + O2 + Citalopram -> H2O2 + Citalopram aldehyde + (CH3)2NH  (cytosol)
   Genes: gnl_DSMZ_unitig_0_quiver_consensus_1237589_1238872

24. Demethylcitalopram:oxygen oxidoreductase(deaminating)(flavin-containing) (rxn12039_c0), EC 1.4.3.4, 1.4.3.9
   H2O + O2 + Demethylcitalopram -> H2O2 + Methanamine + Citalopram aldehyde  (cytosol)
   Genes: gnl_DSMZ_unitig_0_quiver_consensus_1237589_1238872